A KEGG organism pathway
Organism: Hymenobacter sp. DG25B (Prokaryotes > Bacteria > Bacteroidota > Hymenobacter)
Projected from a reference pathway through KEGG orthologs, so not all of it need apply to this organism.

[Reaction sequence 1 (genes listed for only part of it)]
1) CO2 + D-Ribulose 1,5-bisphosphate => 3-Phospho-D-glycerate. Reaction R00024. No gene is listed for this step.
2) 3-Phospho-D-glycerate => 3-Phospho-D-glyceroyl phosphate. ATP + 3-Phospho-D-glycerate <=> ADP + 3-Phospho-D-glyceroyl phosphate (R01512, EC 2.7.2.3). Catalysed by phosphoglycerate kinase: pgk (PK28_07395).
3) 3-Phospho-D-glyceroyl phosphate => D-Glyceraldehyde 3-phosphate. D-Glyceraldehyde 3-phosphate + Orthophosphate + NAD+ <=> 3-Phospho-D-glyceroyl phosphate + NADH + H+ (R01061, EC 1.2.1.12). Catalysed by glyceraldehyde 3-phosphate dehydrogenase (phosphorylating): PK28_11420.
4) D-Glyceraldehyde 3-phosphate <=> Glycerone phosphate (R01015, EC 5.3.1.1). Catalysed by triosephosphate isomerase (TIM): PK28_03995.
5) D-Glyceraldehyde 3-phosphate + Glycerone phosphate => D-Fructose 1,6-bisphosphate. D-Fructose 1,6-bisphosphate <=> Glycerone phosphate + D-Glyceraldehyde 3-phosphate (R01068, EC 4.1.2.13). Catalysed by fructose-bisphosphate aldolase, class II: PK28_05600; fructose-bisphosphate aldolase, class I: PK28_14605.
6) D-Fructose 1,6-bisphosphate => D-Fructose 6-phosphate. D-Fructose 1,6-bisphosphate + H2O <=> D-Fructose 6-phosphate + Orthophosphate (R00762, EC 3.1.3.11). Catalysed by fructose-1,6-bisphosphatase I: PK28_09020.
7) D-Fructose 6-phosphate + D-Glyceraldehyde 3-phosphate <=> D-Erythrose 4-phosphate + D-Xylulose 5-phosphate (R01067, EC 2.2.1.1). Catalysed by transketolase: PK28_11575, PK28_11590, PK28_16805.
8) D-Erythrose 4-phosphate + Glycerone phosphate => Sedoheptulose 1,7-bisphosphate. Sedoheptulose 1,7-bisphosphate <=> Glycerone phosphate + D-Erythrose 4-phosphate (R01829, EC 4.1.2.13). Catalysed by fructose-bisphosphate aldolase, class II: PK28_05600; fructose-bisphosphate aldolase, class I: PK28_14605.
9) From the product of step 7: D-Erythrose 4-phosphate + D-Fructose 6-phosphate => Sedoheptulose 7-phosphate + D-Glyceraldehyde 3-phosphate. Sedoheptulose 7-phosphate + D-Glyceraldehyde 3-phosphate <=> D-Erythrose 4-phosphate + D-Fructose 6-phosphate (R08575, EC 2.2.1.2). Catalysed by transaldolase: PK28_08375, PK28_16800.
10) From the product of step 8: Sedoheptulose 1,7-bisphosphate => Sedoheptulose 7-phosphate. Reaction R01845. No gene is listed for this step.
11) Sedoheptulose 7-phosphate + D-Glyceraldehyde 3-phosphate <=> D-Ribose 5-phosphate + D-Xylulose 5-phosphate (R01641, EC 2.2.1.1). Catalysed by transketolase: PK28_11575, PK28_11590, PK28_16805.
12) D-Ribose 5-phosphate <=> D-Ribulose 5-phosphate (R01056, EC 5.3.1.6). Catalysed by ribose 5-phosphate isomerase B: PK28_01575.
13) From the product of step 11: D-Xylulose 5-phosphate => D-Ribulose 5-phosphate. D-Ribulose 5-phosphate <=> D-Xylulose 5-phosphate (R01529, EC 5.1.3.1). Catalysed by ribulose-phosphate 3-epimerase: PK28_10090.
14) D-Ribulose 5-phosphate => D-Ribulose 1,5-bisphosphate. Reaction R01523. No gene is listed for this step.

[Further reactions]
  Oxaloacetate => (S)-Malate. (S)-Malate + NAD+ <=> Oxaloacetate + NADH + H+ (R00342, EC 1.1.1.37). Catalysed by malate dehydrogenase: PK28_05915.
  Oxaloacetate => Phosphoenolpyruvate. ATP + Oxaloacetate <=> ADP + Phosphoenolpyruvate + CO2 (R00341, EC 4.1.1.49). Catalysed by phosphoenolpyruvate carboxykinase (ATP): PK28_10840.
  (S)-Malate <=> Pyruvate + CO2. (S)-Malate + NADP+ <=> Pyruvate + CO2 + NADPH + H+ (R00216, EC 1.1.1.40). Catalysed by malate dehydrogenase (oxaloacetate-decarboxylating)(NADP+): PK28_16245.

The pathway described above: Carbon fixation in photosynthetic organisms - Hymenobacter sp. DG25B
KEGG pathway hyd00710
Class: Metabolism > Energy metabolism
